One subsystem of Path2Models BMID000000140383, a genome-scale metabolic model of Pseudomonas syringae pv. tomato (strain DC3000): 24 reactions and 12 genes.
The model assigns no subsystems; reactions are grouped by the KEGG pathway of their KEGG reaction, so a group may be only a fragment of its pathway. Arrows are two-way because the pipeline did not curate directions.

reaction | equation | compartment | EC | gene rule | PMID
R03898 | H2O + citraconate(2-) <-> D-erythro-3-methylmalate(2-) | intracellular | 4.2.1.35 | leuC [PSPTO_2173] or leuD [PSPTO_2174] | -
(2R,3S)-3-methylmalate:NAD+ oxidoreductase | NADH(2-) + CO(2) + 2-oxobutanoate <-> D-erythro-3-methylmalate(2-) + NAD(+) | intracellular | 1.1.1.85, 1.1.1.n5 | leuB [PSPTO_2175] | -
3-Isopropylmalate:NAD+ oxidoreductase | H(+) + NADH(2-) + (2S)-2-isopropyl-3-oxosuccinate(2-) <-> NAD(+) + (2R,3S)-3-isopropylmalate(2-) | intracellular | 1.1.1.85 | leuB [PSPTO_2175] | -
3-Isopropylmalate hydro-lyase | (2R,3S)-3-isopropylmalate(2-) <-> 2-isopropylmaleate(2-) + H2O | intracellular | 4.2.1.33 | leuC [PSPTO_2173] or leuD [PSPTO_2174] | -
2-Isopropylmalate hydro-lyase | (2S)-2-isopropylmalate(2-) <-> 2-isopropylmaleate(2-) + H2O | intracellular | 4.2.1.33 | leuC [PSPTO_2173] or leuD [PSPTO_2174] | -
L-leucine:NAD+ oxidoreductase (deaminating) | H(+) + NADH(2-) + NH4(+) + 4-methyl-2-oxopentanoate <-> L-leucine zwitterion + H2O + NAD(+) | intracellular | 1.4.1.9 | PSPTO_RS07010 [PSPTO_1332] | -
L-Leucine:2-oxoglutarate aminotransferase | 4-methyl-2-oxopentanoate + L-glutamate <-> L-leucine zwitterion + 2-oxoglutarate | intracellular | 2.6.1.42, 2.6.1.6, 2.6.1.67 | PSPTO_RS07010 [PSPTO_1332] | -
L-Valine:2-oxoglutarate aminotransferase | 3-methyl-2-oxobutanoate + L-glutamate <-> L-valine zwitterion + 2-oxoglutarate | intracellular | 2.6.1.42, 2.6.1.6 | PSPTO_RS07010 [PSPTO_1332] or PSPTO_RS09265 [PSPTO_1779] | -
L-Isoleucine:2-oxoglutarate aminotransferase | 2-oxoglutarate + L-isoleucine zwitterion <-> (S)-3-methyl-2-oxovalerate + L-glutamate | intracellular | 2.6.1.42, 2.6.1.67 | PSPTO_RS07010 [PSPTO_1332] | -
(R)-2,3-Dihydroxy-3-methylpentanoate hydro-lyase | H2O + (S)-3-methyl-2-oxovalerate <-> (2R,3R)-2,3-dihydroxy-3-methylpentanoate | intracellular | 4.2.1.9 | PSPTO_RS19540 [PSPTO_3772] or ilvD [PSPTO_5057] | -
(R)-2,3-Dihydroxy-3-methylpentanoate:NADP+ oxidoreductase (isomerizing) | H(+) + (R)-3-hydroxy-3-methyl-2-oxopentanoate + NADPH <-> (2R,3R)-2,3-dihydroxy-3-methylpentanoate + NADP(+) | intracellular | 1.1.1.86 | ilvC [PSPTO_0983] | -
(R)-2,3-Dihydroxy-3-methylbutanoate:NADP+ oxidoreductase (isomerizing) | H(+) + 3-hydroxy-3-methyl-2-oxobutanoate + NADPH <-> NADP(+) + 2,3-dihydroxy-3-methylbutanoate | intracellular | 1.1.1.86 | ilvC [PSPTO_0983] | -
2,3-Dihydroxy-3-methylbutanoate hydro-lyase | 2,3-dihydroxy-3-methylbutanoate <-> H2O + 3-methyl-2-oxobutanoate | intracellular | 4.2.1.9 | PSPTO_RS19540 [PSPTO_3772] or ilvD [PSPTO_5057] | -
acetyl-CoA:3-methyl-2-oxobutanoate C-acetyltransferase (thioester-hydrolysing, carboxymethyl-forming) | H2O + acetyl-CoA(4-) + 3-methyl-2-oxobutanoate <-> H(+) + CoA + (2S)-2-isopropylmalate(2-) | intracellular | 2.3.3.13, 4.1.3.12 | leuA [PSPTO_1444] | -
L-Valine:pyruvate aminotransferase | 3-methyl-2-oxobutanoate + L-alanine zwitterion <-> L-valine zwitterion + pyruvate | intracellular | 2.6.1.66 | PSPTO_RS09265 [PSPTO_1779] or PSPTO_RS07010 [PSPTO_1332] | -
pyruvate:2-oxobutanoate acetaldehydetransferase (decarboxylating) | H(+) + 2-oxobutanoate + pyruvate <-> (S)-2-hydroxy-2-ethyl-3-oxobutanoate + CO(2) | intracellular | 2.2.1.6, 4.1.3.18 | PSPTO_RS05165 [PSPTO_0981] or ilvN [PSPTO_0982] | -
(S)-2-Aceto-2-hydroxybutanoate:NADP+ oxidoreductase (isomerizing) | (S)-2-hydroxy-2-ethyl-3-oxobutanoate <-> (R)-3-hydroxy-3-methyl-2-oxopentanoate | intracellular | 1.1.1.86, 5.4.99.3 | ilvC [PSPTO_0983] | -
pyruvate:pyruvate acetaldehydetransferase (decarboxylating) | H(+) + 2 pyruvate <-> CO(2) + 2-acetyllactate | intracellular | 2.2.1.6, 4.1.3.18 | PSPTO_RS05165 [PSPTO_0981] or ilvN [PSPTO_0982] | -
2-Acetolactate methylmutase | 3-hydroxy-3-methyl-2-oxobutanoate <-> 2-acetyllactate | intracellular | 1.1.1.86, 5.4.99.3 | ilvC [PSPTO_0983] | -
R01652 | H(+) + (2S)-2-isopropyl-3-oxosuccinate(2-) <-> CO(2) + 4-methyl-2-oxopentanoate | intracellular | 1.1.1.85 | leuB [PSPTO_2175] | -
L-Valine:NAD+ oxidoreductase(deaminating) | H(+) + NADH(2-) + NH4(+) + 3-methyl-2-oxobutanoate <-> L-valine zwitterion + H2O + NAD(+) | intracellular | 1.4.1.23, 1.4.1.9 | PSPTO_RS07010 [PSPTO_1332] or PSPTO_RS09265 [PSPTO_1779] | -
L-Isoleucine:NAD+ oxidoreductase(deaminating) | H2O + L-isoleucine zwitterion + NAD(+) <-> H(+) + NADH(2-) + NH4(+) + (S)-3-methyl-2-oxovalerate | intracellular | 1.4.1.9 | PSPTO_RS07010 [PSPTO_1332] | -
L-threonine ammonia-lyase (2-oxobutanoate-forming) | NH4(+) + 2-oxobutanoate <-> L-threonine zwitterion | intracellular | 4.3.1.19 | ilvA [PSPTO_3806] or ilvA [PSPTO_5288] | -
(R)-2-Methylmalate hydro-lyase | H2O + citraconate(2-) <-> D-citramalate(2-) | intracellular | 4.2.1.35 | leuC [PSPTO_2173] or leuD [PSPTO_2174] | -

Subsystem: Valine, leucine and isoleucine biosynthesis